1496.5990.PATRIC.KEGGprot.bhi (csbl/cdifficile_diet_interactions): Chlorocyclohexane and chlorobenzene degradation
Organism: an organism or community that the file does not name
7 reactions and 3 genes.
The model file names no subsystems; reactions are grouped by the subsystem or pathway that their identifiers have in BiGG, VMH, KEGG or MetaCyc, so a group may be only a fragment of its pathway.
The model names genes by KEGG entries, such as cdf:CD630_17350. These are probably homologs, not this organism's own genes.

1. Chloroacetic acid halidohydrolase (rxn03599_c), EC 3.8.1.2, 3.8.1.3
   Chloroacetic acid + H2O <=> Cl- + Glycolate + H+  (cytosol)
   Genes: cdf:CD630_17350

2. rxn03691 (rxn03691_c), EC 5.5.1.1
   3-Chloro-cis,cis-muconate + H+ <=> Protoanemonin + CO2 + Cl-  (cytosol)
   Genes: psuu:Psuf_018500

3. Protoanemonin lactonohydrolase (rxn03800_c), EC 3.1.1.45
   Protoanemonin + H2O <=> cis-Acetylacrylate + H+  (cytosol)
   Genes: pla:Plav_2252

4. 4-carboxymethylenebut-2-en-4-olide lactonohydrolase (rxn38509_c), EC 3.1.1.45
   trans-4-Carboxymethylenebut-2-en-4-olide + H2O <=> Maleylacetate + H+  (cytosol)
   Genes: pla:Plav_2252

5. 4-Carboxymethylenebut-2-en-4-olide lactonohydrolase (rxn38059_c), EC 3.1.1.45
   4-Carboxymethylenebut-2-en-4-olide + H2O <=> H+ + Maleylacetate  (cytosol)
   Genes: pla:Plav_2252

6. 4-carboxymethylenebut-2-en-4-olide lactonohydrolase (rxn04650_c), EC 3.1.1.45
   2,5-Dichloro-carboxymethylenebut-2-en-4-olide + H2O => 2,5-Dichloro-4-oxohex-2-enedioate + H+  (cytosol)
   Genes: pla:Plav_2252

7. 2,3,5-trichlorodienelactone lactonohydrolase (rxn15998_c), EC 3.1.1.45
   2,3,5-Trichlorodienelactone + H2O => 2,3,5-Trichloromaleylacetate + H+  (cytosol)
   Genes: pla:Plav_2252

Genes: cdf:CD630_17350, pla:Plav_2252, psuu:Psuf_018500